SRR9220605.asm1 (Gibbons-Lab/2021_microbiome_course_data): Carbohydrate Metabolism
Organism: an organism or community that the file does not name
12 reactions and 11 genes.
The model file names no subsystems; reactions are grouped by the subsystem or pathway that their identifiers have in BiGG, VMH, KEGG or MetaCyc, so a group may be only a fragment of its pathway.

- H2O + Lactose-6-phosphate ⇌ D-Galactose 6-phosphate + Beta-D-Glucose in the cytosol. 6-phospho-beta-galactosidase, encoded by k141_93_71.
- ATP + Beta-D-Glucose → ADP + Beta D glucose 6 phosphate + H+ in the cytosol. ATP D-glucose 6-phosphotransferase, encoded by k141_80_28.
- Arbutin 6-phosphate + H2O → Beta D glucose 6 phosphate + Hydroquinone in the cytosol. Arbutin 6-phosphate glucohydrolase, encoded by k141_216_122.
- (S)-2-Acetolactate + H+ → R Acetoin + CO2 in the cytosol. Acetolactate decarboxylase (EC 4.1.1.5), encoded by k141_324_212.
- Acetate + ATP → Acetyl adenylate + Diphosphate in the cytosol. Acetate CoA ligase AMP-forming, encoded by k141_132_413.
- Acetyl adenylate + CoA ⇌ Acetyl-CoA + AMP in the cytosol. Acetyl adenylate CoA ligase AMP-forming, encoded by k141_132_413.
- Alpha D-glucose ⇌ D-Glucose in the cytosol. Aldose 1-epimerase (EC 5.1.3.3), encoded by k141_3_27.
- ATP + D-Glucose → ADP + D-Glucose 6-phosphate + H+ in the cytosol. Hexokinase (D-glucose:ATP), encoded by k141_80_28.
- ATP + D-Fructose → ADP + D-Fructose 6-phosphate + H+ in the cytosol. Hexokinase (D-fructose:ATP), encoded by k141_132_109.
- ATP + Deamino-NAD+ + Ammonium → AMP + NAD+ + Diphosphate + H+ in the cytosol. NAD synthase (nh3), encoded by k141_53_743.
- ATP + D-Ribose → ADP + Alpha-D-Ribose 5-phosphate + H+ in the cytosol. Ribokinase reversible, encoded by k141_393_271.
- ATP + D-Tagatose 6-phosphate → ADP + D-Tagatose 1,6-biphosphate + H+ in the cytosol. Tagatose-6-phosphate kinase, encoded by k141_53_96 and k141_53_97.